One subsystem of Lactobacillus psittaci DSM 15354 (Tjmoutinho/Lactobacillus), a genome-scale metabolic model of Lactobacillus psittaci DSM 15354: 4 reactions and 3 genes.
The model file names no subsystems; reactions are grouped by the subsystem or pathway that their identifiers have in BiGG, VMH, KEGG or MetaCyc, so a group may be only a fragment of its pathway.

1. rxn04779, EC 3.5.4.-
   H2O + H+ + Cyromazine <=> NH3 + N-Cyclopropylammeline  (cytosol)
   Genes: 1122152_._4_._peg_._900

2. rxn04780, EC 3.5.4.-
   H2O + H+ + N-Cyclopropylammeline <=> NH3 + N-Cyclopropylammelide  (cytosol)
   Genes: 1122152_._4_._peg_._900

3. rxn04781, EC 3.5.4.-
   H2O + H+ + N-Cyclopropylammelide <=> Cyanuric acid + Cyclopropylamine  (cytosol)
   Genes: 1122152_._4_._peg_._900

4. biuret amidohydrolase, EC 3.5.1.84
   H2O + Biuret <=> NH3 + Allophanate  (cytosol)
   Genes: 1122152_._4_._peg_._15 or 1122152_._4_._peg_._748

Subsystem: Atrazine degradation